One subsystem of AGORA2 Enterococcus faecium UAA407, a genome-scale metabolic model of Enterococcus faecium UAA407, version 2.01: 4 reactions and 6 genes.

- 4 Fe2+ + 4 proton + O2 => 4 Fe3+ + 2 Water in the cytosol. Ferroxidase (EC 1.16.3.1), encoded by UIS_RS07195 or UIS_RS07780.
- ATP + GTP => AMP + Guanosine 3-diphosphate 5-triphosphate + proton in the cytosol. GTP diphosphokinase (EC 2.7.6.5), encoded by (UIS_RS18175 or UIS_RS06330) or UIS_RS06225.
- ATP + Riboflavin => ADP + FMN + proton in the cytosol. Riboflavin Kinase (EC 2.7.1.26), encoded by 1158636.3.1661_17_19.peg.
- ATP + FMN + proton => Flavin adenine dinucleotide oxidized + Diphosphate in the cytosol. FMN Adenylyltransferase (EC 2.7.7.2), encoded by 1158636.3.1661_17_19.peg.

Genes: UIS_RS07195, UIS_RS07780, 1158636.3.1661_17_19.peg, UIS_RS18175, UIS_RS06330, UIS_RS06225

Subsystem: Vitamin B2 metabolism